A KEGG organism pathway
Organism: Streptococcus pyogenes NZ131 (serotype M49) (Prokaryotes > Bacteria > Bacilli > Streptococcus)
Derived from the reference map by orthology, which does not show that the pathway is active here.

[Reaction sequence 1 (genes listed for only part of it)]
(1) GTP => Formamidopyrimidine nucleoside triphosphate. GTP + H2O <=> Formamidopyrimidine nucleoside triphosphate (R00428, EC 3.5.4.16). Catalysed by GTP cyclohydrolase IA: folE (Spy49_0852).
(2) Formamidopyrimidine nucleoside triphosphate => 2,5-Diaminopyrimidine nucleoside triphosphate. Formamidopyrimidine nucleoside triphosphate + H2O <=> 2,5-Diaminopyrimidine nucleoside triphosphate + Formate (R05046, EC 3.5.4.16). Catalysed by GTP cyclohydrolase IA: folE.
(3) 2,5-Diaminopyrimidine nucleoside triphosphate <=> 2,5-Diamino-6-(5'-triphosphoryl-3',4'-trihydroxy-2'-oxopentyl)-amino-4-oxopyrimidine (R05048, EC 3.5.4.16). Catalysed by GTP cyclohydrolase IA: folE.
(4) 2,5-Diamino-6-(5'-triphosphoryl-3',4'-trihydroxy-2'-oxopentyl)-amino-4-oxopyrimidine => 7,8-Dihydroneopterin 3'-triphosphate. 7,8-Dihydroneopterin 3'-triphosphate + H2O <=> 2,5-Diamino-6-(5'-triphosphoryl-3',4'-trihydroxy-2'-oxopentyl)-amino-4-oxopyrimidine (R04639, EC 3.5.4.16). Catalysed by GTP cyclohydrolase IA: folE.
(5) 7,8-Dihydroneopterin 3'-triphosphate => Dihydroneopterin phosphate. Reaction R04638. No gene is listed for this step.
(6) Dihydroneopterin phosphate => 7,8-Dihydroneopterin. Reaction R04621. No gene is listed for this step.
(7) 7,8-Dihydroneopterin => 6-(Hydroxymethyl)-7,8-dihydropterin. 7,8-Dihydroneopterin <=> Glycolaldehyde + 6-(Hydroxymethyl)-7,8-dihydropterin (R03504, EC 4.1.2.25). Catalysed by 7,8-dihydroneopterin aldolase/epimerase/oxygenase: folQ (Spy49_0854).
(8) 6-(Hydroxymethyl)-7,8-dihydropterin => 6-Hydroxymethyl-7,8-dihydropterin diphosphate. ATP + 6-(Hydroxymethyl)-7,8-dihydropterin <=> AMP + 6-Hydroxymethyl-7,8-dihydropterin diphosphate (R03503, EC 2.7.6.3). Catalysed by 2-amino-4-hydroxy-6-hydroxymethyldihydropteridine diphosphokinase: folK (Spy49_0855).
(9) From the product of step 7: 6-(Hydroxymethyl)-7,8-dihydropterin => Dihydropteroate. 6-(Hydroxymethyl)-7,8-dihydropterin + 4-Aminobenzoate <=> Dihydropteroate + H2O (R03066, EC 2.5.1.15). Catalysed by dihydropteroate synthase: folP (Spy49_0853).
(10) From the product of step 8: 6-Hydroxymethyl-7,8-dihydropterin diphosphate => Dihydropteroate. 6-Hydroxymethyl-7,8-dihydropterin diphosphate + 4-Aminobenzoate <=> Diphosphate + Dihydropteroate (R03067, EC 2.5.1.15). Catalysed by dihydropteroate synthase: folP.
(11) Dihydropteroate => Dihydrofolate. ATP + Dihydropteroate + L-Glutamate <=> ADP + Orthophosphate + Dihydrofolate (R02237, EC 6.3.2.12, 6.3.2.17). Catalysed by dihydrofolate synthase / folylpolyglutamate synthase: folC1 (Spy49_0851), folC.2 (Spy49_0638c).
(12) Dihydrofolate <=> Tetrahydrofolate. Tetrahydrofolate + NAD+ <=> Dihydrofolate + NADH + H+ (R00936, EC 1.5.1.3). Catalysed by dihydrofolate reductase: dyr (Spy49_0697). Alternatively: Tetrahydrofolate + NADP+ <=> Dihydrofolate + NADPH + H+ (R00939, EC 1.5.1.3). Catalysed by dihydrofolate reductase: dyr.

[Further reactions]
  7,8-Dihydroneopterin => 7,8-Dihydroxanthopterin. 7,8-Dihydroneopterin + Oxygen <=> 7,8-Dihydroxanthopterin + Formate + Glycolaldehyde (R11037, EC 1.13.11.81). Catalysed by 7,8-dihydroneopterin aldolase/epimerase/oxygenase: folQ.
  7,8-Dihydroneopterin <=> 7,8-Dihydromonapterin (R11073, EC 5.1.99.8). Catalysed by 7,8-dihydroneopterin aldolase/epimerase/oxygenase: folQ.
  Dihydrofolate <=> Folate. Dihydrofolate + NAD+ <=> Folate + NADH + H+ (R02235, EC 1.5.1.3). Catalysed by dihydrofolate reductase: dyr.
  Folate => Tetrahydrofolate. Tetrahydrofolate + 2 NAD+ <=> Folate + 2 NADH + 2 H+ (R00937, EC 1.5.1.3). Catalysed by dihydrofolate reductase: dyr.
  Tetrahydrofolate <=> THF-L-glutamate. ATP + Tetrahydrofolate + L-Glutamate <=> ADP + Orthophosphate + THF-L-glutamate (R00942, EC 6.3.2.17). Catalysed by dihydrofolate synthase / folylpolyglutamate synthase: folC1, folC.2.
  Folate => Tetrahydrofolate. Tetrahydrofolate + 2 NADP+ <=> Folate + 2 NADPH + 2 H+ (R00940, EC 1.5.1.3). Catalysed by dihydrofolate reductase: dyr.
  Dihydrofolate <=> Folate. Dihydrofolate + NADP+ <=> Folate + NADPH + H+ (R02236, EC 1.5.1.3). Catalysed by dihydrofolate reductase: dyr.
  7,8-Dihydrobiopterin => Tetrahydrobiopterin. Tetrahydrobiopterin + NADP+ <=> 7,8-Dihydrobiopterin + NADPH + H+ (R11765, EC 1.5.1.3). Catalysed by dihydrofolate reductase: dyr.
  Chorismate => 4-Amino-4-deoxychorismate. Chorismate + L-Glutamine <=> 4-Amino-4-deoxychorismate + L-Glutamate (R01716, EC 2.6.1.85). Catalysed by para-aminobenzoate synthetase / 4-amino-4-deoxychorismate lyase: papB (Spy49_1653).
  4-Amino-4-deoxychorismate => 4-Aminobenzoate. 4-Amino-4-deoxychorismate <=> 4-Aminobenzoate + Pyruvate (R05553, EC 4.1.3.38). Catalysed by para-aminobenzoate synthetase / 4-amino-4-deoxychorismate lyase: papB.
  THF-polyglutamate <=> THF-polyglutamate. ATP + THF-polyglutamate(n) + L-Glutamate <=> ADP + Orthophosphate + THF-polyglutamate(n+1) (R04241, EC 6.3.2.17). Catalysed by dihydrofolate synthase / folylpolyglutamate synthase: folC1, folC.2.

This pathway is Folate biosynthesis - Streptococcus pyogenes NZ131 (serotype M49).
KEGG pathway soz00790
Class: Metabolism > Metabolism of cofactors and vitamins
